One subsystem of 462367.0 (lanl/friendlyNets), a genome-scale metabolic model of Flavisolibacter ginsengisoli: 12 reactions and 19 genes.
The model file names no subsystems; reactions are grouped by the subsystem or pathway that their identifiers have in BiGG, VMH, KEGG or MetaCyc, so a group may be only a fragment of its pathway.

reaction | equation | compartment | EC | gene rule | PMID
(S)-malate:NAD+ oxidoreductase | NAD + L-Malate <=> NADH + Oxaloacetate + H+ | cytosol | 1.1.1.299, 1.1.1.37 | SHE57663.1 or SHF85718.1 | -
acetyl-CoA:oxaloacetate C-acetyltransferase (thioester-hydrolysing) | H2O + Acetyl-CoA + Oxaloacetate => CoA + H+ + Citrate | cytosol | 2.3.3.1, 2.3.3.16, 2.3.3.3 | SHF59062.1 | -
citrate hydro-lyase (cis-aconitate-forming) | Citrate <=> H2O + cis-Aconitate | cytosol | 4.2.1.3, 4.2.1.4 | SHE57013.1 | -
isocitrate hydro-lyase (cis-aconitate-forming) | Isocitrate <=> cis-Aconitate + H2O | cytosol | 4.2.1.3 | SHE57013.1 | -
Succinate:CoA ligase (ADP-forming) | ATP + CoA + Succinate => ADP + Phosphate + Succinyl-CoA | cytosol | 6.2.1.5 | SHF61683.1 and SHE56274.1 | -
succinyl-CoA:enzyme N6-(dihydrolipoyl)lysine S-succinyltransferase | Succinyl-CoA + Dihydrolipoamide <=> CoA + S-Succinyldihydrolipoamide | cytosol | 2.3.1.61 | SHE60612.1 | -
3-Carboxy-1-hydroxypropyl-ThPP:lipoamde | 3-Carboxy-1-hydroxypropyl-ThPP + Lipoamide <=> S-Succinyldihydrolipoamide + TPP | cytosol | 1.2.4.2 | SHE60657.1 | -
2-Oxoglutarate:Thiamin diphosphate 2-oxidoreductase(decarboxylating | 2-Oxoglutarate + TPP + H+ => CO2 + 3-Carboxy-1-hydroxypropyl-ThPP | cytosol | 1.2.4.2 | SHE60657.1 | -
(S)-malate hydro-lyase (fumarate-forming) | L-Malate <=> H2O + Fumarate | cytosol | 4.2.1.2 | SHF35515.1 | -
Isocitrate:NADP+ oxidoreductase (decarboxylating) | Isocitrate + NADP <=> NADPH + H+ + Oxalosuccinate | cytosol | 1.1.1.42 | SHE73403.1 or SHE39814.1 | -
oxalosuccinate carboxy-lyase (2-oxoglutarate-forming) | Oxalosuccinate + H+ => 2-Oxoglutarate + CO2 | cytosol | 1.1.1.42, 4.1.1.- | SHE73403.1 or SHE39814.1 | -
2-oxoglutarate:ferredoxin oxidoreductase (decarboxylating) | CoA + 2-Oxoglutarate + 2 Oxidizedferredoxin => CO2 + H+ + Succinyl-CoA + 2 Reducedferredoxin | cytosol | 1.2.7.3 | SHE28809.1 or SHF16948.1 or SHE49426.1 or SHF16948.1 or SHE49426.1 or SHE28778.1 or SHE28834.1 or SHF92009.1 or SHE28793.1 or SHE49459.1 | -

Genes: SHE73403.1, SHE39814.1, SHE60657.1, SHE60612.1, SHE57663.1, SHF85718.1, SHF61683.1, SHE56274.1, SHF35515.1, SHE57013.1, SHF59062.1, SHE28809.1, SHF16948.1, SHE49426.1, SHE28778.1, SHE28834.1, SHF92009.1, SHE28793.1, SHE49459.1

Subsystem: Citrate cycle (TCA cycle)